# Cardiolipin Biosynthesis CL(22:5(7Z,10Z,13Z,16Z,19Z)/16:0/20:5(5Z,8Z,11Z,14Z,17Z)/22:5(4Z,7Z,10Z,13Z,16Z)) (SMP0234151)

Organism: Homo sapiens
Category: Metabolite Pathway / Metabolic

## Summary
Cardiolipin (CL) is an important component of the inner mitochondrial membrane where it constitutes about 20% of the total lipid composition. It is essential for the optimal function of numerous enzymes that are involved in mitochondrial energy metabolism (Wikipedia). Cardiolipin biosynthesis occurs mainly in the mitochondria, but there also exists an alternative synthesis route for CDP-diacylglycerol that takes place in the endoplasmic reticulum. This second route may supplement this pathway. All membrane-localized enzymes are coloured dark green in the image. First, dihydroxyacetone phosphate (or glycerone phosphate) from glycolysis is used by the cytosolic enzyme glycerol-3-phosphate dehydrogenase [NAD(+)] to synthesize sn-glycerol 3-phosphate. Second, the mitochondrial outer membrane enzyme glycerol-3-phosphate acyltransferase esterifies an acyl-group to the sn-1 position of sn-glycerol 3-phosphate to form 1-acyl-sn-glycerol 3-phosphate (lysophosphatidic acid or LPA). Third, the enzyme 1-acyl-sn-glycerol-3-phosphate acyltransferase converts LPA into phosphatidic acid (PA or 1,2-diacyl-sn-glycerol 3-phosphate) by esterifying an acyl-group to the sn-2 position of the glycerol backbone. PA is then transferred to the inner mitochondrial membrane to continue cardiolipin synthesis. Fourth, magnesium-dependent phosphatidate cytidylyltransferase catalyzes the conversion of PA into CDP-diacylglycerol. Fifth, CDP-diacylglycerol--glycerol-3-phosphate 3-phosphatidyltransferase synthesizes phosphatidylglycerophosphate (PGP). Sixth, phosphatidylglycerophosphatase and protein-tyrosine phosphatase dephosphorylates PGP to form phosphatidylglycerol (PG). Last, cardiolipin synthase catalyzes the synthesis of cardiolipin by transferring a phosphatidyl group from a second CDP-diacylglycerol to PG. It requires a divalent metal cation cofactor.

## Reactions among these elements
1. Cytidine triphosphate + PA(22:5(7Z,10Z,13Z,16Z,19Z)/16:0) => Pyrophosphate + CDP-DG(22:5(7Z,10Z,13Z,16Z,19Z)/16:0); enzyme: Phosphatidate cytidylyltransferase 2 (CDS2)
2. Dihydroxyacetone phosphate + NADH => Glycerol 3-phosphate + NAD; enzyme: Glycerol-3-phosphate dehydrogenase [NAD(+)], cytoplasmic (GPD1)
3. CDP-DG(22:5(7Z,10Z,13Z,16Z,19Z)/16:0) + Glycerol 3-phosphate => PGP(22:5(7Z,10Z,13Z,16Z,19Z)/16:0) + Cytidine monophosphate; enzyme: CDP-diacylglycerol--glycerol-3-phosphate 3-phosphatidyltransferase, mitochondrial (PGS1)
4. Clupanodonoyl-CoA + Glycerol 3-phosphate => Coenzyme A + LysoPA(22:5(7Z,10Z,13Z,16Z,19Z)/0:0); enzyme: Glycerol-3-phosphate acyltransferase (GPAM)

## Proteins
Glycerol-3-phosphate dehydrogenase [NAD(+)], cytoplasmic (GPD1, P21695); 1-Acyl-sn-glycerol-3-phosphate acyltransferase epsilon (AGPAT5, Q9NUQ2); Phosphatidate cytidylyltransferase 2 (CDS2, O95674); CDP-diacylglycerol--glycerol-3-phosphate 3-phosphatidyltransferase, mitochondrial (PGS1, Q32NB8); Phosphatidylglycerophosphatase and protein-tyrosine phosphatase 1 (PTPMT1, Q8WUK0); Cardiolipin synthase (CRLS1, Q9UJA2); Glycerol-3-phosphate acyltransferase

## Genes in the diagram
GPAM

## Metabolites
CDP-DG(22:5(7Z,10Z,13Z,16Z,19Z)/16:0); Clupanodonoyl-CoA; Coenzyme A; Cytidine monophosphate; Cytidine triphosphate; Dihydroxyacetone phosphate; Glycerol 3-phosphate; Hydrogen Ion; LysoPA(22:5(7Z,10Z,13Z,16Z,19Z)/0:0); NAD; NADH; PA(22:5(7Z,10Z,13Z,16Z,19Z)/16:0); PG(16:0/16:0); PGP(22:5(7Z,10Z,13Z,16Z,19Z)/16:0); Phosphate; Pyrophosphate; Water

## References
PMID 16678169, PMID 21173190, PMID 22409430, PMID 16460752, PMID 24549054, PMID 7772607, PMID 14702039, PMID 17974005